Organism: Bos taurus
Category: Metabolite Pathway / Metabolic
Propagated by homology from SMP0025823

Summary
A triglyceride (TG, triacylglycerol, TAG, or triacylglyceride) is an ester derived from glycerol and three fatty acids. Triglycerides are the main constituents of body fat in humans and other animals, as well as vegetable fat. They are also present in the blood to enable the bidirectional transference of adipose fat and blood glucose from the liver, and are a major component of human skin oils. (Wikipedia) De novo biosynthesis of triglycerides is also known as the phosphatidic acid pathway, and it is mainly associated with the liver and adipose tissue. All membrane-localized enzymes are coloured dark green in the image. First, dihydroxyacetone phosphate (or glycerone phosphate) from glycolysis is used by the cytosolic enzyme glycerol-3-phosphate dehydrogenase [NAD(+)] to synthesize sn-glycerol 3-phosphate. Second, the mitochondrial outer membrane enzyme glycerol-3-phosphate acyltransferase esterifies an acyl-group to the sn-1 position of sn-glycerol 3-phosphate to form 1-acyl-sn-glycerol 3-phosphate (lysophosphatidic acid or LPA). The next three steps are localized to the endoplasmic reticulum membrane. The enzyme 1-acyl-sn-glycerol-3-phosphate acyltransferase converts LPA into phosphatidic acid (1,2-diacyl-sn-glycerol 3-phosphate) by esterifying an acyl-group to the sn-2 position of the glycerol backbone. Next, magnesium-dependent phosphatidate phosphatase catalyzes the conversion of phosphatidic acid into diacylglycerol. Last, the enzyme diacylglycerol O-acyltransferase synthesizes triacylglycerol from diacylglycerol and a fatty acyl-CoA.

Proteins
Glycerol-3-phosphate dehydrogenase [NAD(+)], cytoplasmic (GPD1, Q5EA88)

Metabolites
Coenzyme A; DG(18:4(6Z,9Z,12Z,15Z)/20:1(11Z)/0:0); Dihydroxyacetone phosphate; Glycerol 3-phosphate; Gondoyl-CoA; Hydrogen Ion; LysoPA(18:4(6Z,9Z,12Z,15Z)/0:0); NAD; NADH; PA(18:4(6Z,9Z,12Z,15Z)/20:1(11Z)); Phosphate; Stearidonoyl-CoA; TG(18:4(6Z,9Z,12Z,15Z)/20:1(11Z)/18:4(6Z,9Z,12Z,15Z)); Water

Reactions among these elements
1. Dihydroxyacetone phosphate + NADH => Glycerol 3-phosphate + NAD; catalysed by Glycerol-3-phosphate dehydrogenase [NAD(+)], cytoplasmic (GPD1)
2. Stearidonoyl-CoA + Glycerol 3-phosphate => Coenzyme A + LysoPA(18:4(6Z,9Z,12Z,15Z)/0:0); catalysed by Glycerol-3-phosphate acyltransferase (GNPAT)
3. LysoPA(18:4(6Z,9Z,12Z,15Z)/0:0) + Gondoyl-CoA => Coenzyme A + PA(18:4(6Z,9Z,12Z,15Z)/20:1(11Z)); catalysed by 1-Acyl-sn-glycerol-3-phosphate acyltransferase (AGPAT1)
4. PA(18:4(6Z,9Z,12Z,15Z)/20:1(11Z)) + Water => DG(18:4(6Z,9Z,12Z,15Z)/20:1(11Z)/0:0) + Phosphate; catalysed by Phosphatidate phosphatase
5. DG(18:4(6Z,9Z,12Z,15Z)/20:1(11Z)/0:0) + Stearidonoyl-CoA => TG(18:4(6Z,9Z,12Z,15Z)/20:1(11Z)/18:4(6Z,9Z,12Z,15Z)) + Coenzyme A; catalysed by Diacylglycerol O-acyltransferase

References
PMID 16305752, PMID 16276094, PMID 11860120, PMID 19393038, PMID 11827942, PMID 12077321

Pathway: De Novo Triacylglycerol Biosynthesis TG(18:4(6Z,9Z,12Z,15Z)/20:1(11Z)/18:4(6Z,9Z,12Z,15Z)) (SMP0157996)